One subsystem of AAA027M14_SEED_model (celawson87/reverseEcology), a genome-scale metabolic model of an organism or community that the file does not name: 12 reactions and 15 genes.
The model file names no subsystems; reactions are grouped by the subsystem or pathway that their identifiers have in BiGG, VMH, KEGG or MetaCyc, so a group may be only a fragment of its pathway.

reaction | equation | compartment | EC | gene rule | PMID
L-Homoserine:NADP+ oxidoreductase | NADP + L-Homoserine <=> H+ + L-Aspartate4-semialdehyde + NADPH | cytosol_0 | 1.1.1.3 | kb|g.261709.CDS.327 | -
L-Homoserine:NAD+ oxidoreductase | NAD + L-Homoserine <=> H+ + L-Aspartate4-semialdehyde + NADH | cytosol_0 | 1.1.1.3 | kb|g.261709.CDS.327 | -
3-Phospho-D-glycerate:NAD+ 2-oxidoreductase | NAD + 3-Phosphoglycerate <=> H+ + NADH + 3-Phosphonooxypyruvate | cytosol_0 | 1.1.1.95 | kb|g.261709.CDS.659 | -
3-Phosphoserine:2-oxoglutarate aminotransferase | phosphoserine + 2-Oxoglutarate <=> 3-Phosphonooxypyruvate + L-Glutamate | cytosol_0 | 2.6.1.52 | kb|g.261709.CDS.820 | -
ATP:L-homoserine O-phosphotransferase | ATP + L-Homoserine <=> O-Phospho-L-homoserine + ADP | cytosol_0 | 2.7.1.39 | kb|g.261709.CDS.325 | -
O-Phospho-L-homoserine phospho-lyase (adding water) | H2O + O-Phospho-L-homoserine => L-Threonine + H+ + Phosphate | cytosol_0 | 4.2.99.2 | kb|g.261709.CDS.326 | -
L-Threonine acetaldehyde-lyase | L-Threonine <=> Acetaldehyde + Glycine | cytosol_0 | 4.1.2.5 | kb|g.261709.CDS.812 | -
5,10-Methylenetetrahydrofolate:glycine hydroxymethyltransferase | H2O + 5-10-Methylenetetrahydrofolate + Glycine <=> Tetrahydrofolate + L-Serine | cytosol_0 | 2.1.2.1 | kb|g.261709.CDS.318 or kb|g.261709.CDS.270 | -
L-Serine hydro-lyase (adding indoleglycerol-phosphate) | Indoleglycerol phosphate + L-Serine => L-Tryptophan + Glyceraldehyde3-phosphate + H2O | cytosol_0 | 4.2.1.20 | kb|g.261709.CDS.451 and kb|g.261709.CDS.452 | -
ATP:L-aspartate 4-phosphotransferase | H+ + ATP + L-Aspartate <=> 4-Phospho-L-aspartate + ADP | cytosol_0 | 2.7.2.4 | kb|g.261709.CDS.38 | -
L-Aspartate-4-semialdehyde:NADP+ oxidoreductase (phosphorylating) | 4-Phospho-L-aspartate + NADPH => NADP + L-Aspartate4-semialdehyde + Phosphate | cytosol_0 | 1.2.1.11 | kb|g.261709.CDS.39 or kb|g.261709.CDS.40 | -
L-O-Phosphoserine phosphohydrolase | phosphoserine + H2O => H+ + Phosphate + L-Serine | cytosol_0 | 3.1.3.3 | kb|g.261709.CDS.115 or kb|g.261709.CDS.620 | -

Genes: kb|g.261709.CDS.812, kb|g.261709.CDS.327, kb|g.261709.CDS.659, kb|g.261709.CDS.326, kb|g.261709.CDS.451, kb|g.261709.CDS.452, kb|g.261709.CDS.820, kb|g.261709.CDS.325, kb|g.261709.CDS.318, kb|g.261709.CDS.270, kb|g.261709.CDS.38, kb|g.261709.CDS.39, kb|g.261709.CDS.40, kb|g.261709.CDS.115, kb|g.261709.CDS.620

Subsystem: Glycine, serine and threonine metabolism